De Novo Triacylglycerol Biosynthesis TG(a-21:0/a-17:0/i-22:0) (SMP0110549, PW111592)

Organism: Bos taurus
Category: Metabolic
Propagated by homology from PW039230

Description
A triglyceride (TG, triacylglycerol, TAG, or triacylglyceride) is an ester derived from glycerol and three fatty acids. Triglycerides are the main constituents of body fat in humans and other animals, as well as vegetable fat. They are also present in the blood to enable the bidirectional transference of adipose fat and blood glucose from the liver, and are a major component of human skin oils (Wikipedia). De novo biosynthesis of triglycerides is also known as the phosphatidic acid pathway, and it is mainly associated with the liver and adipose tissue. All membrane-localized enzymes are coloured dark green in the image. First, dihydroxyacetone phosphate (or glycerone phosphate) from glycolysis is used by the cytosolic enzyme glycerol-3-phosphate dehydrogenase [NAD(+)] to synthesize sn-glycerol 3-phosphate. Second, the mitochondrial outer membrane enzyme glycerol-3-phosphate acyltransferase esterifies an acyl-group to the sn-1 position of sn-glycerol 3-phosphate to form 1-acyl-sn-glycerol 3-phosphate (lysophosphatidic acid or LPA). The next three steps are localized to the endoplasmic reticulum membrane. The enzyme 1-acyl-sn-glycerol-3-phosphate acyltransferase converts LPA into phosphatidic acid (1,2-diacyl-sn-glycerol 3-phosphate) by esterifying an acyl-group to the sn-2 position of the glycerol backbone. Next, magnesium-dependent phosphatidate phosphatase catalyzes the conversion of phosphatidic acid into diacylglycerol. Last, the enzyme diacylglycerol O-acyltransferase synthesizes triacylglycerol from diacylglycerol and a fatty acyl-CoA.

Proteins
Glycerol-3-phosphate dehydrogenase [NAD(+)], cytoplasmic (GPD1, Q5EA88); Dihydroxyacetone phosphate acyltransferase (GNPAT, A4IF87); Lipin 1 (LPIN1, E1BPE8); Diacylglycerol O-acyltransferase 1 (DGAT1, Q8MK44); 1-acyl-sn-glycerol-3-phosphate acyltransferase alpha (AGPAT1, Q95JH2)

Metabolites
Anteisoheneicosanoyl-CoA; Anteisoheptadecanoyl-CoA; Coenzyme A; DG(a-21:0/a-17:0/0:0); Dihydroxyacetone phosphate; Glycerol 3-phosphate; Hydrogen Ion; Isodocosanoyl-CoA; LPA(a-21:0/0:0); NAD; NADH; PA(a-21:0/a-17:0); Phosphate; TG(a-21:0/a-17:0/i-22:0); Water

Reactions and transport
1. NADH + Dihydroxyacetone phosphate + Hydrogen Ion => NAD + Glycerol 3-phosphate; catalysed by Glycerol-3-phosphate dehydrogenase [NAD(+)], cytoplasmic (GPD1)
2. Anteisoheneicosanoyl-CoA + Glycerol 3-phosphate => Coenzyme A + LPA(a-21:0/0:0); catalysed by Dihydroxyacetone phosphate acyltransferase (GNPAT)
3. Transport: LPA(a-21:0/0:0) [Mitochondrial Outer Membrane] => LPA(a-21:0/0:0) [Endoplasmic Reticulum Membrane]
4. Anteisoheptadecanoyl-CoA + LPA(a-21:0/0:0) => Coenzyme A + PA(a-21:0/a-17:0); catalysed by 1-acyl-sn-glycerol-3-phosphate acyltransferase alpha (AGPAT1)
5. Water + PA(a-21:0/a-17:0) => DG(a-21:0/a-17:0/0:0) + Phosphate; catalysed by Lipin 1 (LPIN1)
6. DG(a-21:0/a-17:0/0:0) + Isodocosanoyl-CoA => Coenzyme A + TG(a-21:0/a-17:0/i-22:0); catalysed by Diacylglycerol O-acyltransferase 1 (DGAT1)

Linked pathways
Glycolysis via Dihydroxyacetone phosphate

References
PMID 8944226